Path2Models BMID000000140963: Cyanoamino acid metabolism
Organism: Phytoplasma australiense
1 reaction and 2 genes.
The model assigns no subsystems; reactions are grouped by the KEGG pathway of their KEGG reaction, so a group may be only a fragment of its pathway. Arrows are two-way because the pipeline did not curate directions.

reaction | equation | compartment | EC | gene rule | PMID
5,10-Methylenetetrahydrofolate:glycine hydroxymethyltransferase | (6R)-5,10-methylenetetrahydrofolate + H2O + glycine <=> L-serine + (6S)-5,6,7,8-tetrahydrofolate | intracellular | 2.1.2.1 | PAa_0172 or MetaCyc_GJ8P_181_MONOMER | -